Reactions with no subsystem in Streptococcus mitis (strain B6) (part 2 of 3)
Subsystem of Path2Models BMID000000141410, a genome-scale metabolic model of Streptococcus mitis (strain B6). It holds 411 reactions and 195 genes.

140. MNXR26379_i, EC 1.17.1.4
   2 H(+) + NADH(2-) + urate <-> 9H-xanthine + H2O + NAD(+)  (intracellular)

141. MNXR23948_i, EC 1.3.1.9
   H(+) + NADH(2-) + a crotonyl-[acp] <-> a butyryl-[acp] + NAD(+)  (intracellular)
   Genes: MetaCyc_GC91_1738_MONOMER

142. MNXR37880_i, EC 2.3.1.41
   CO(2) + a 3-oxo-hexanoyl-[acp] + holo-[acyl-carrier protein] <-> a butyryl-[acp] + a malonyl-[acp]  (intracellular)

143. MNXR63792_i, EC 2.3.1.41
   H(+) + a butyryl-[acp] + malonyl-CoA <-> CoA + CO(2) + a 3-oxo-hexanoyl-[acp]  (intracellular)
   Genes: MetaCyc_GC91_1734_MONOMER or MetaCyc_GC91_1737_MONOMER

144. MNXR23864_i, EC 1.1.1.100
   H(+) + NADPH + a 3-oxo-hexanoyl-[acp] <-> an (R)-3-hydroxyhexanoyl-[acp] + NADP(+)  (intracellular)
   Genes: MetaCyc_GC91_486_MONOMER or MetaCyc_GC91_1736_MONOMER

145. MNXR23865_i, EC 4.2.1.59
   H2O + a trans hex-2-enoyl-[acp] <-> an (R)-3-hydroxyhexanoyl-[acp]  (intracellular)

146. MNXR21506_i, EC 1.1.1.100
   H(+) + a 3-oxo-glutaryl-[acp] methyl ester + NADPH <-> a 3R-hydroxyglutaryl-[acp] methyl ester + NADP(+)  (intracellular)
   Genes: MetaCyc_GC91_486_MONOMER or MetaCyc_GC91_1736_MONOMER

147. MNXR23932_i, EC 1.1.1.100
   H(+) + a 3-oxo-stearoyl-[acp] + NADPH <-> a (R)-3-hydroxystearoyl-[acp] + NADP(+)  (intracellular)
   Genes: MetaCyc_GC91_486_MONOMER or MetaCyc_GC91_1736_MONOMER

148. MNXR23933_i, EC 4.2.1.59
   a trans-octadec-2-enoyl-[acp] + H2O <-> a (R)-3-hydroxystearoyl-[acp]  (intracellular)

149. MNXR24130_i, EC 1.1.1.100
   H(+) + a 3-oxo-cis-Δ5-dodecenoyl-[acp] + NADPH <-> a 3R-hydroxy cis Δ5-dodecenoyl-[acp] + NADP(+)  (intracellular)
   Genes: MetaCyc_GC91_486_MONOMER or MetaCyc_GC91_1736_MONOMER

150. MNXR24131_i, EC 4.2.1.59
   a trans-Δ3-cis-Δ5-dodecenoyl-[acp] + H2O <-> a 3R-hydroxy cis Δ5-dodecenoyl-[acp]  (intracellular)

151. MNXR20967_i, EC 1.3.1.10
   H(+) + a trans-Δ3-cis-Δ7-tetradecenoyl-[acp] + NADPH <-> a cis-Δ7-tetradecenoyl-[acp] + NADP(+)  (intracellular)

152. MNXR37316_i, EC 2.3.1.41
   a 3-oxo-cis-Δ9-hexadecenoyl-[acp] + CO(2) + holo-[acyl-carrier protein] <-> a cis-Δ7-tetradecenoyl-[acp] + a malonyl-[acp]  (intracellular)

153. MNXR64034_i, EC 2.3.1.41
   a cis-delta11-C30:1-[acp] + a malonyl-[acp] <-> a cis-delta13-3-oxo-C32:1-[acp] + CO(2) + holo-[acyl-carrier protein]  (intracellular)
   Genes: MetaCyc_GC91_1734_MONOMER or MetaCyc_GC91_1737_MONOMER

154. MNXR64039_i, EC 1.1.1.100
   H(+) + a cis-delta13-3-oxo-C32:1-[acp] + NADPH <-> a cis-delta13-3-hydroxyC32:1-[acp] + NADP(+)  (intracellular)
   Genes: MetaCyc_GC91_486_MONOMER or MetaCyc_GC91_1736_MONOMER

155. MNXR64074_i, EC 1.1.1.100
   H(+) + a cis,cis-delta21,39-3-oxo-C58:2-[acp] + NADPH <-> a cis,cis-delta21,39-3-hydroxyC58:2-[acp] + NADP(+)  (intracellular)
   Genes: MetaCyc_GC91_486_MONOMER or MetaCyc_GC91_1736_MONOMER

156. MNXR64025_i, EC 1.1.1.100
   H(+) + a cis,cis-delta17,35-3-oxo-C54:2-[acp] + NADPH <-> a cis,cis-delta17,35-3-hydroxyC54:2-[acp] + NADP(+)  (intracellular)
   Genes: MetaCyc_GC91_486_MONOMER or MetaCyc_GC91_1736_MONOMER

157. MNXR64079_i, EC 1.1.1.100
   H(+) + a cis,cis-delta17,29-3-oxo-C48:2-[acp] + NADPH <-> a cis,cis-delta17,29-3-hydroxyC48:2-[acp] + NADP(+)  (intracellular)
   Genes: MetaCyc_GC91_486_MONOMER or MetaCyc_GC91_1736_MONOMER

158. MNXR23890_i, EC 1.3.1.-
   a petrosel-2-enoyl-[acp] + NADPH <-> a petroselinoyl-[acp] + NADP(+)  (intracellular)

159. MNXR37889_i, EC 3.1.2.14
   petroselinate + holo-[acyl-carrier protein] <-> a petroselinoyl-[acp] + H2O  (intracellular)

160. MNXR24442_i, EC 1.1.1.100
   NADPH + a 3-oxo-behenoyl-[acp] <-> NADP(+) + a (R)-3-hydroxybehenoyl-[acp]  (intracellular)
   Genes: MetaCyc_GC91_486_MONOMER or MetaCyc_GC91_1736_MONOMER

161. MNXR64021_i, EC 1.1.1.100
   H(+) + a cis-delta11-3-oxo-C30:1-[acp] + NADPH <-> a cis-delta11-3-hydroxyC30:1-[acp] + NADP(+)  (intracellular)
   Genes: MetaCyc_GC91_486_MONOMER or MetaCyc_GC91_1736_MONOMER

162. MNXR64043_i, EC 1.1.1.100
   H(+) + a cis-delta21-3-oxo-C40:1-[acp] + NADPH <-> a cis-delta21-3-hydroxyC40:1-[acp] + NADP(+)  (intracellular)
   Genes: MetaCyc_GC91_486_MONOMER or MetaCyc_GC91_1736_MONOMER

163. MNXR24132_i, EC 1.3.1.10
   H(+) + a trans-Δ3-cis-Δ5-dodecenoyl-[acp] + NADPH <-> a cis-Δ5-dodecenoyl-[acp] + NADP(+)  (intracellular)

164. MNXR37315_i, EC 2.3.1.41
   a 3-oxo-cis-Δ7-tetradecenoyl-[acp] + CO(2) + holo-[acyl-carrier protein] <-> a cis-Δ5-dodecenoyl-[acp] + a malonyl-[acp]  (intracellular)
   Genes: MetaCyc_GC91_1734_MONOMER or MetaCyc_GC91_1737_MONOMER

165. MNXR47463_i, EC 2.3.1.41
   CO(2) + an acetoacetyl-[acp] + holo-[acyl-carrier protein] <-> acetyl-[acyl-carrier protein] + a malonyl-[acp]  (intracellular)

166. MNXR64009_i, EC 2.3.1.41
   a cis-delta17-C36:1-[acp] + a malonyl-[acp] <-> a cis-delta19-3-oxo-C38:1-[acp] + CO(2) + holo-[acyl-carrier protein]  (intracellular)
   Genes: MetaCyc_GC91_1734_MONOMER or MetaCyc_GC91_1737_MONOMER

167. MNXR64012_i, EC 1.1.1.100
   H(+) + a cis-delta19-3-oxo-C38:1-[acp] + NADPH <-> a cis-delta19-3-hydroxyC38:1-[acp] + NADP(+)  (intracellular)
   Genes: MetaCyc_GC91_486_MONOMER or MetaCyc_GC91_1736_MONOMER

168. MNXR23888_i, EC 1.1.1.100
   H(+) + a 3-oxo-petroslinoyl-[acp] + NADPH <-> a (R)-3-hydroxypetroselinoyl-[acp] + NADP(+)  (intracellular)
   Genes: MetaCyc_GC91_486_MONOMER or MetaCyc_GC91_1736_MONOMER

169. MNXR23861_i, EC 1.1.1.100
   H(+) + NADPH + an acetoacetyl-[acp] <-> NADP(+) + a (R)-3-hydroxybutanoyl-[acp]  (intracellular)
   Genes: MetaCyc_GC91_486_MONOMER or MetaCyc_GC91_1736_MONOMER

170. MNXR20006_i, EC 4.2.1.59
   H2O + a crotonyl-[acp] <-> a (R)-3-hydroxybutanoyl-[acp]  (intracellular)

171. MNXR64058_i, EC 1.1.1.100
   H(+) + a cis,cis-delta5,17-3-oxo-C36:2-[acp] + NADPH <-> a cis,cis-delta5,17-3-hydroxyC36:2[acp] + NADP(+)  (intracellular)
   Genes: MetaCyc_GC91_486_MONOMER or MetaCyc_GC91_1736_MONOMER

172. MNXR64086_i, EC 1.1.1.100
   H(+) + a cis-delta17-3-oxo-C36:1-[acp] + NADPH <-> a cis-delta17-3-hydroxyC36:1-[acp] + NADP(+)  (intracellular)
   Genes: MetaCyc_GC91_486_MONOMER or MetaCyc_GC91_1736_MONOMER

173. MNXR64085_i, EC 1.1.1.100
   H(+) + a cis,cis-delta11,29-3-oxo-C48:2-[acp] + NADPH <-> a cis,cis-delta11,29-3-hydroxy C48:2-[acp] + NADP(+)  (intracellular)
   Genes: MetaCyc_GC91_486_MONOMER or MetaCyc_GC91_1736_MONOMER

174. MNXR64035_i, EC 1.1.1.100
   H(+) + a cis-delta9-3-oxo-C28:1-[acp] + NADPH <-> a cis-delta9-3-hydroxyC28:1-[acp] + NADP(+)  (intracellular)
   Genes: MetaCyc_GC91_486_MONOMER or MetaCyc_GC91_1736_MONOMER

175. MNXR20965_i, EC 1.1.1.100
   H(+) + a 3-oxo-cis-Δ7-tetradecenoyl-[acp] + NADPH <-> a 3R-hydroxy cis Δ7-tetradecenoyl-[acp] + NADP(+)  (intracellular)
   Genes: MetaCyc_GC91_486_MONOMER or MetaCyc_GC91_1736_MONOMER

176. MNXR20966_i, EC 4.2.1.59
   a 3R-hydroxy cis Δ7-tetradecenoyl-[acp] <-> a trans-Δ3-cis-Δ7-tetradecenoyl-[acp] + H2O  (intracellular)

177. MNXR64091_i, EC 1.1.1.100
   H(+) + a cis,cis-delta19,31-3-oxo-C50:2-[acp] + NADPH <-> a cis,cis-delta19,31-3-hydroxyC50:2-[acp] + NADP(+)  (intracellular)
   Genes: MetaCyc_GC91_486_MONOMER or MetaCyc_GC91_1736_MONOMER

178. MNXR64037_i, EC 1.1.1.100
   H(+) + a cis,cis-delta9,21-3-oxo-C40:2-[acp] + NADPH <-> a cis,cis-delta9,21-3-hydroxyC40:2-[acp] + NADP(+)  (intracellular)
   Genes: MetaCyc_GC91_486_MONOMER or MetaCyc_GC91_1736_MONOMER

179. MNXR64056_i, EC 1.1.1.100
   H(+) + a cis,cis-delta7,25-3-oxo-C44:2-[acp] + NADPH <-> a cis,cis-delta7,25-3-hydroxyC44:2-[acp] + NADP(+)  (intracellular)
   Genes: MetaCyc_GC91_486_MONOMER or MetaCyc_GC91_1736_MONOMER

180. MNXR20971_i, EC 1.3.1.10
   H(+) + a trans-Δ3-cis-Δ9-hexadecenoyl-[acp] + NADPH <-> NADP(+) + a palmitoleoyl-[acp]  (intracellular)

181. MNXR37888_i, EC 3.1.2.14
   H2O + a palmitoleoyl-[acp] <-> H(+) + holo-[acyl-carrier protein] + palmitoleate  (intracellular)
   Genes: MetaCyc_GC91_710_MONOMER

182. MNXR37480_i
   a DsrEFH complex + a perthiol <-> [DsrEFH complex] persulfide + holo-[acyl-carrier protein]  (intracellular)

183. MNXR21810_i
   a DsrEFH complex + [DsrC] persulfide <-> [DsrEFH complex] persulfide + a DsrC sulfur carrier protein  (intracellular)

184. MNXR63931_i, EC 2.3.1.51
   a 1,2-diacylglycerol-3-phosphate + holo-[acyl-carrier protein] <-> 1-acyl-sn-glycerol 3-phosphate + a 2,3,4-saturated fatty acyl-[acp]  (intracellular)
   Genes: MetaCyc_GC91_668_MONOMER

185. MNXR37894_i, EC 2.3.1.-
   1-acyl-sn-glycerol 3-phosphate + phosphate <-> acyl monophosphate + sn-glycerol 3-phosphate(2-)  (intracellular)

186. Glycerophosphodiester glycerophosphohydrolase, EC 3.1.4.46
   H2O + glycerol 1-phosphodiester <-> H(+) + sn-glycerol 3-phosphate(2-) + a primary alcohol  (intracellular)

187. 6-Phospho-beta-D-galactoside 6-phosphogalactohydrolase, EC 3.2.1.85
   6-phospho-beta-D-galactoside + H2O <-> D-galactose 6-phosphate + a primary alcohol  (intracellular)
   Genes: MetaCyc_GC91_1846_MONOMER

188. MNXR55516_i, EC 1.1.5.3, 1.1.99.5
   Ubiquinone-8 + sn-glycerol 3-phosphate(2-) <-> ubiquinol-8 + glycerone phosphate  (intracellular)
   Genes: MetaCyc_GC91_1789_MONOMER

189. MNXR21689_i
   fluoroacetaldehyde + glycerone phosphate <-> 5-fluoro-5-deoxy-d-ribulose-1-phosphate  (intracellular)

190. MNXR21688_i, EC 5.3.1.-
   5-fluoro-5-deoxy-D-ribose-1-phosphate <-> 5-fluoro-5-deoxy-d-ribulose-1-phosphate  (intracellular)

191. MNXR49865_i, EC 1.1.5.3
   glycerone phosphate + an electron-transfer-related quinol <-> an electron-transfer-related quinone + sn-glycerol 3-phosphate(2-)  (intracellular)
   Genes: MetaCyc_GC91_1789_MONOMER

192. MNXR49242_i, EC 1.3.5.2
   orotate + an electron-transfer-related quinol <-> (S)-dihydroorotate + an electron-transfer-related quinone  (intracellular)
   Genes: MetaCyc_GC91_2044_MONOMER

193. MNXR49244_i, EC 1.1.5.-
   pyruvate + an electron-transfer-related quinol <-> an electron-transfer-related quinone + (R)-lactate  (intracellular)

194. MNXR52443_i, EC 1.3.5.2
   orotate + a menaquinol <-> (S)-dihydroorotate + a menaquinone  (intracellular)

195. MNXR63934_i, EC 1.3.5.3
   protoporphyrinogen(2-) + 3 a menaquinone <-> 3 a menaquinol + Protoporphyrin  (intracellular)

196. MNXR52112_i, EC 1.3.5.4
   succinate(2-) + a menaquinone <-> a menaquinol + fumarate(2-)  (intracellular)

197. MNXR22505_i, EC 4.3.2.1
   L-canavanine + fumarate(2-) <-> canavaninosuccinate  (intracellular)
   Genes: MetaCyc_GC91_1585_MONOMER

198. MNXR63948_i, EC 1.3.5.2, 1.3.99.11
   (S)-dihydroorotate + L-glutamine residue <-> an ubiquinol + orotate  (intracellular)

199. MNXR61961_i, EC 1.1.5.2
   beta-D-glucose + L-glutamine residue <-> an ubiquinol + D-glucono-1,5-lactone  (intracellular)

200. MNXR63900_i, EC 1.1.5.3
   L-glutamine residue + sn-glycerol 3-phosphate(2-) <-> an ubiquinol + glycerone phosphate  (intracellular)

201. acyl-ACP:1-acyl-sn-glycerol-3-phosphate 2-O-acyltransferase, EC 2.3.1.51
   a 1,2-diacylglycerol-3-phosphate + holo-[acyl-carrier protein] <-> 1-acyl-sn-glycerol 3-phosphate + acyl-[acyl-carrier protein]  (intracellular)
   Genes: MetaCyc_GC91_668_MONOMER

202. MNXR63417_i, EC 3.1.2.14
   H2O + acyl-[acyl-carrier protein] <-> fatty acid anion + holo-[acyl-carrier protein]  (intracellular)
   Genes: MetaCyc_GC91_710_MONOMER

203. MNXR38007_i, EC 2.3.1.51
   1-palmitoyl-sn-glycerol 3-phosphate + a palmitoyl-[acp] <-> dipalmitoyl phosphatidate + holo-[acyl-carrier protein]  (intracellular)
   Genes: MetaCyc_GC91_668_MONOMER

204. MNXR64020_i, EC 2.3.1.41
   a cis-delta11-3-oxo-C30:1-[acp] + CO(2) + holo-[acyl-carrier protein] <-> a cis-delta9-C28:1-[acp] + a malonyl-[acp]  (intracellular)
   Genes: MetaCyc_GC91_1734_MONOMER or MetaCyc_GC91_1737_MONOMER

205. MNXR64038_i, EC 2.3.1.41
   a cis-docos-3-enoyl-[acp] + a malonyl-[acp] <-> a cis-delta5-3-oxo-C24:1-[acp] + CO(2) + holo-[acyl-carrier protein]  (intracellular)
   Genes: MetaCyc_GC91_1734_MONOMER or MetaCyc_GC91_1737_MONOMER

206. MNXR64080_i, EC 1.1.1.100
   H(+) + a cis-delta5-3-oxo-C24:1-[acp] + NADPH <-> a cis-delta5-3-hydroxyC24:1-[acp] + NADP(+)  (intracellular)
   Genes: MetaCyc_GC91_486_MONOMER or MetaCyc_GC91_1736_MONOMER

207. MNXR64011_i, EC 1.1.1.100
   H(+) + a cis,cis-delta13,31-3-oxo-C50:2-[acp] + NADPH <-> a cis,cis-delta13,31-3-hydroxy C50:2-[acp] + NADP(+)  (intracellular)
   Genes: MetaCyc_GC91_486_MONOMER or MetaCyc_GC91_1736_MONOMER

208. MNXR64051_i, EC 1.1.1.100
   H(+) + a cis-delta15-3-oxo-C34:1-[acp] + NADPH <-> a cis-delta15-3-hydroxyC34:1-[acp] + NADP(+)  (intracellular)
   Genes: MetaCyc_GC91_486_MONOMER or MetaCyc_GC91_1736_MONOMER

209. MNXR20331_i, EC 1.3.1.10
   H(+) + a trans-2-enoyl-[acyl-carrier protein] + NADPH <-> NADP(+) + a 2,3,4-saturated fatty acyl-[acp]  (intracellular)

210. MNXR20330_i, EC 1.3.1.9
   H(+) + NADH(2-) + a trans-2-enoyl-[acyl-carrier protein] <-> a 2,3,4-saturated fatty acyl-[acp] + NAD(+)  (intracellular)
   Genes: MetaCyc_GC91_1738_MONOMER

211. MNXR36837_i, EC 2.3.1.41
   CO(2) + a 3-oxoacyl-[acp] + holo-[acyl-carrier protein] <-> a 2,3,4-saturated fatty acyl-[acp] + a malonyl-[acp]  (intracellular)

212. MNXR61508_i, EC 2.3.1.41
   CO(2) + a 3-oxoacyl-[acp] + holo-[acyl-carrier protein] <-> a malonyl-[acp] + acyl-[acyl-carrier protein]  (intracellular)
   Genes: MetaCyc_GC91_1734_MONOMER or MetaCyc_GC91_1737_MONOMER

213. MNXR36778_i, EC 2.3.1.179
   a 3-oxo-cis-vaccenoyl-[acp] + CO(2) + holo-[acyl-carrier protein] <-> a palmitoleoyl-[acp] + a malonyl-[acp]  (intracellular)

214. MNXR37790_i
   a 3-oxo-petroslinoyl-[acp] + CO(2) + holo-[acyl-carrier protein] <-> a Δ4-hexadecenoyl-[acp] + a malonyl-[acp]  (intracellular)

215. MNXR64047_i, EC 2.3.1.41
   a cis-delta13-C32:1-[acp] + a malonyl-[acp] <-> a cis-delta15-3-oxo-C34:1-[acp] + CO(2) + holo-[acyl-carrier protein]  (intracellular)
   Genes: MetaCyc_GC91_1734_MONOMER or MetaCyc_GC91_1737_MONOMER

216. MNXR64045_i, EC 2.3.1.41
   a cis-delta5-C24:1-[acp] + a malonyl-[acp] <-> a cis-delta7-3-oxo-C26:1-[acp] + CO(2) + holo-[acyl-carrier protein]  (intracellular)
   Genes: MetaCyc_GC91_1734_MONOMER or MetaCyc_GC91_1737_MONOMER

217. MNXR64052_i, EC 1.1.1.100
   H(+) + a cis-delta7-3-oxo-C26:1-[acp] + NADPH <-> a cis-delta7-3-hydroxyC26:1-[acp] + NADP(+)  (intracellular)
   Genes: MetaCyc_GC91_486_MONOMER or MetaCyc_GC91_1736_MONOMER

218. MNXR23892_i, EC 1.1.1.100
   H(+) + a 3-oxo-cis-vaccenoyl-[acp] + NADPH <-> a (R)-3-hydroxy-cis-vaccenoyl-[acp] + NADP(+)  (intracellular)

219. MNXR23893_i, EC 4.2.1.59
   a (R)-3-hydroxy-cis-vaccenoyl-[acp] <-> a cis-vaccen-2-enoyl-[acp] + H2O  (intracellular)

220. MNXR23894_i
   H(+) + a cis-vaccen-2-enoyl-[acp] + NADPH <-> a cis-vaccenoyl-[acp] + NADP(+)  (intracellular)

221. MNXR37890_i, EC 3.1.2.14
   H(+) + cis-vaccenate + holo-[acyl-carrier protein] <-> a cis-vaccenoyl-[acp] + H2O  (intracellular)
   Genes: MetaCyc_GC91_710_MONOMER

222. MNXR64017_i, EC 1.1.1.100
   H(+) + a cis,cis-delta15,33-3-oxo-C52:2-[acp] + NADPH <-> a cis,cis-delta15,33-3-hydroxy C52:2-[acp] + NADP(+)  (intracellular)
   Genes: MetaCyc_GC91_486_MONOMER or MetaCyc_GC91_1736_MONOMER

223. MNXR19616_i, EC 1.1.1.100
   H(+) + NADPH + a 3-oxoacyl-[acp] <-> NADP(+) + a (3R)-3-hydroxyacyl-[acyl-carrier protein]  (intracellular)
   Genes: MetaCyc_GC91_486_MONOMER or MetaCyc_GC91_1736_MONOMER

224. MNXR19611_i, EC 4.2.1.59
   H2O + a trans-2-enoyl-[acyl-carrier protein] <-> a (3R)-3-hydroxyacyl-[acyl-carrier protein]  (intracellular)

225. MNXR64040_i, EC 1.1.1.100
   H(+) + a cis,cis-delta7,19-3-oxo-C38:2-[acp] + NADPH <-> a cis,cis-delta7,19-3-hydroxyC38:2-[acp] + NADP(+)  (intracellular)
   Genes: MetaCyc_GC91_486_MONOMER or MetaCyc_GC91_1736_MONOMER

226. MNXR64075_i, EC 1.1.1.100
   H(+) + a cis,cis-delta11,23-3-oxo-C42:2-[acp] + NADPH <-> a cis,cis-delta11,23-3-hydroxyC42:2-[acp] + NADP(+)  (intracellular)
   Genes: MetaCyc_GC91_486_MONOMER or MetaCyc_GC91_1736_MONOMER

227. MNXR23878_i, EC 1.1.1.100
   H(+) + NADPH + a 3-oxo-myristoyl-[acp] <-> NADP(+) + an (3R)-3-hydroxymyristoyl-[acp]  (intracellular)
   Genes: MetaCyc_GC91_486_MONOMER or MetaCyc_GC91_1736_MONOMER

228. MNXR23879_i, EC 4.2.1.59
   H2O + a trans tetradec-2-enoyl-[acp] <-> an (3R)-3-hydroxymyristoyl-[acp]  (intracellular)

229. MNXR23868_i, EC 1.1.1.100
   H(+) + NADPH + a 3-oxo-octanoyl-[acp] <-> a (R)-3-hydroxyoctanoyl-[acp] + NADP(+)  (intracellular)
   Genes: MetaCyc_GC91_486_MONOMER or MetaCyc_GC91_1736_MONOMER

230. MNXR20007_i, EC 4.2.1.59
   H2O + a trans oct-2-enoyl-[acp] <-> a (R)-3-hydroxyoctanoyl-[acp]  (intracellular)

231. MNXR64031_i, EC 1.1.1.100
   H(+) + a cis,cis-delta13,25-3-oxo-C44:2-[acp] + NADPH <-> a cis,cis-delta13,25-3-hydroxyC44:2-[acp] + NADP(+)  (intracellular)
   Genes: MetaCyc_GC91_486_MONOMER or MetaCyc_GC91_1736_MONOMER

232. MNXR20969_i, EC 1.1.1.100
   H(+) + a 3-oxo-cis-Δ9-hexadecenoyl-[acp] + NADPH <-> a 3R-hydroxy cis Δ9-hexadecenoyl-[acp] + NADP(+)  (intracellular)
   Genes: MetaCyc_GC91_486_MONOMER or MetaCyc_GC91_1736_MONOMER

233. MNXR20970_i, EC 4.2.1.59
   a 3R-hydroxy cis Δ9-hexadecenoyl-[acp] <-> a trans-Δ3-cis-Δ9-hexadecenoyl-[acp] + H2O  (intracellular)

234. MNXR23882_i, EC 1.1.1.100
   H(+) + NADPH + a 3-oxo-palmitoyl-[acp] <-> an (R)-3-hydroxypalmitoyl-[acp] + NADP(+)  (intracellular)

235. MNXR20008_i, EC 4.2.1.59
   H2O + a trans hexadecenoyl-[acp] <-> an (R)-3-hydroxypalmitoyl-[acp]  (intracellular)

236. MNXR64065_i, EC 1.1.1.100
   H(+) + a cis,cis-delta15,27-3-oxo-C46:2-[acp] + NADPH <-> a cis,cis-delta15,27-3-hydroxyC46:2-[acp] + NADP(+)  (intracellular)
   Genes: MetaCyc_GC91_486_MONOMER or MetaCyc_GC91_1736_MONOMER

237. MNXR21510_i, EC 1.1.1.100
   H(+) + a 3-oxo-pimelyl-[acp] methyl ester + NADPH <-> a 3R-hydroxypimelyl-[acp] methyl ester + NADP(+)  (intracellular)
   Genes: MetaCyc_GC91_486_MONOMER or MetaCyc_GC91_1736_MONOMER

238. MNXR64059_i, EC 1.1.1.100
   H(+) + a cis,cis-delta19,37-3-oxo-C56:2-[acp] + NADPH <-> a cis,cis-delta19,37-3-hydroxy-C56:2-[acp] + NADP(+)  (intracellular)
   Genes: MetaCyc_GC91_486_MONOMER or MetaCyc_GC91_1736_MONOMER

239. MNXR64024_i, EC 1.1.1.100
   H(+) + a cis,cis-delta5,23-3-oxo-C42:2-[acp] + NADPH <-> a cis,cis-delta5,23-3-hydroxyC42:2-[acp] + NADP(+)  (intracellular)
   Genes: MetaCyc_GC91_486_MONOMER or MetaCyc_GC91_1736_MONOMER

240. MNXR64073_i, EC 1.1.1.100
   H(+) + a cis,cis-delta9,27-3-oxo-C46:2-[acp] + NADPH <-> a cis,cis-delta9,27-3-hydroxyC46:2-[acp] + NADP(+)  (intracellular)
   Genes: MetaCyc_GC91_486_MONOMER or MetaCyc_GC91_1736_MONOMER

241. MNXR37413_i, EC 2.3.1.41
   a 3-oxo-pimelyl-[acp] methyl ester + CO(2) + holo-[acyl-carrier protein] <-> a glutaryl-[acp] methyl ester + a malonyl-[acp]  (intracellular)

242. MNXR24531_i, EC 2.3.1.41
   CoA + CO(2) + a 3-oxo-behenoyl-[acp] <-> icosanoyl-CoA(4-) + a malonyl-[acp]  (intracellular)
   Genes: MetaCyc_GC91_1734_MONOMER or MetaCyc_GC91_1737_MONOMER

243. MNXR64033_i, EC 2.3.1.41
   a cis-delta7-C26:1-[acp] + a malonyl-[acp] <-> a cis-delta9-3-oxo-C28:1-[acp] + CO(2) + holo-[acyl-carrier protein]  (intracellular)
   Genes: MetaCyc_GC91_1734_MONOMER or MetaCyc_GC91_1737_MONOMER

244. MNXR36854_i, EC 3.1.2.14
   H2O + an oleoyl-[acp] <-> oleate + holo-[acyl-carrier protein]  (intracellular)

245. MNXR37881_i, EC 2.3.1.41
   CO(2) + a 3-oxo-octanoyl-[acp] + holo-[acyl-carrier protein] <-> a malonyl-[acp] + a hexanoyl-[acp]  (intracellular)

246. MNXR37884_i, EC 2.3.1.41
   CO(2) + a 3-oxo-myristoyl-[acp] + holo-[acyl-carrier protein] <-> a dodecanoyl-[acp] + a malonyl-[acp]  (intracellular)

247. MNXR64084_i, EC 2.3.1.41
   a cis-delta15-C34:1-[acp] + a malonyl-[acp] <-> a cis-delta17-3-oxo-C36:1-[acp] + CO(2) + holo-[acyl-carrier protein]  (intracellular)
   Genes: MetaCyc_GC91_1734_MONOMER or MetaCyc_GC91_1737_MONOMER

248. MNXR37885_i, EC 2.3.1.41
   CO(2) + a 3-oxo-palmitoyl-[acp] + holo-[acyl-carrier protein] <-> a myristoyl-[acp] + a malonyl-[acp]  (intracellular)

249. MNXR63797_i, EC 2.3.1.41
   H(+) + a myristoyl-[acp] + malonyl-CoA <-> CoA + CO(2) + a 3-oxo-palmitoyl-[acp]  (intracellular)
   Genes: MetaCyc_GC91_1734_MONOMER or MetaCyc_GC91_1737_MONOMER

250. MNXR62231_i
   2-Hydroxymuconate semialdehyde + CO(2) <-> H(+) + H(+) + 2-hydroxy-5-carboxymuconate-6-semialdehyde  (intracellular)

251. MNXR21085_i
   H(+) + 2-hydroxy-5-carboxymuconate-6-semialdehyde <-> 3,4-dihydroxybenzoate + dioxygen  (intracellular)

252. superoxide:superoxide oxidoreductase, EC 1.15.1.1
   2 H(+) + 2 superoxide <-> hydrogen peroxide + dioxygen  (intracellular)
   Genes: MetaCyc_GC91_2160_MONOMER

253. R09094
   H(+) + formate <-> CO(2) + H2  (intracellular)

254. MNXR22886_i, EC 4.1.1.72
   H(+) + 3-methyl-2-oxobutanoate <-> CO(2) + isobutyraldehyde  (intracellular)

255. MNXR63788_i, EC 2.3.1.41
   H(+) + a palmitoyl-[acp] + malonyl-CoA <-> a 3-oxo-stearoyl-[acp] + CoA + CO(2)  (intracellular)
   Genes: MetaCyc_GC91_1734_MONOMER or MetaCyc_GC91_1737_MONOMER

256. MNXR63796_i, EC 2.3.1.41
   H(+) + a dodecanoyl-[acp] + malonyl-CoA <-> CoA + CO(2) + a 3-oxo-myristoyl-[acp]  (intracellular)
   Genes: MetaCyc_GC91_1734_MONOMER or MetaCyc_GC91_1737_MONOMER

257. MNXR63793_i, EC 2.3.1.41
   H(+) + a hexanoyl-[acp] + malonyl-CoA <-> CoA + CO(2) + a 3-oxo-octanoyl-[acp]  (intracellular)
   Genes: MetaCyc_GC91_1734_MONOMER or MetaCyc_GC91_1737_MONOMER

258. MNXR64018_i, EC 2.3.1.41
   a cis-delta19-C38:1-[acp] + a malonyl-[acp] <-> a cis-delta21-3-oxo-C40:1-[acp] + CO(2) + holo-[acyl-carrier protein]  (intracellular)
   Genes: MetaCyc_GC91_1734_MONOMER or MetaCyc_GC91_1737_MONOMER

259. MNXR62017_i, EC 2.3.1.39
   H(+) + holo-[acyl-carrier protein] + malonyl-CoA <-> CoA + a malonyl-[acp]  (intracellular)
   Genes: MetaCyc_GC91_1735_MONOMER

260. MNXR37931_i
   a cis-Δ3-decenoyl-[acp] + a malonyl-[acp] <-> a 3-oxo-cis-Δ5-dodecenoyl-[acp] + CO(2) + holo-[acyl-carrier protein]  (intracellular)

261. MNXR63775_i, EC 3.1.2.14
   H2O + a stearoyl-[acp] <-> H(+) + stearate + holo-[acyl-carrier protein]  (intracellular)

262. MNXR37887_i, EC 3.1.2.14
   H2O + a palmitoyl-[acp] <-> H(+) + palmitate + holo-[acyl-carrier protein]  (intracellular)
   Genes: MetaCyc_GC91_710_MONOMER

263. MNXR37325_i, EC 3.1.2.14
   H2O + a myristoyl-[acp] <-> myristate + holo-[acyl-carrier protein]  (intracellular)

264. MNXR23953_i, EC 1.3.1.9
   H(+) + NADH(2-) + a trans tetradec-2-enoyl-[acp] <-> a myristoyl-[acp] + NAD(+)  (intracellular)
   Genes: MetaCyc_GC91_1738_MONOMER

265. MNXR23949_i, EC 1.3.1.9
   H(+) + NADH(2-) + a trans hex-2-enoyl-[acp] <-> a hexanoyl-[acp] + NAD(+)  (intracellular)
   Genes: MetaCyc_GC91_1738_MONOMER

266. MNXR23954_i, EC 1.3.1.9
   H(+) + NADH(2-) + a trans hexadecenoyl-[acp] <-> a palmitoyl-[acp] + NAD(+)  (intracellular)
   Genes: MetaCyc_GC91_1738_MONOMER

267. MNXR23934_i, EC 1.3.1.9
   H(+) + NADH(2-) + a trans-octadec-2-enoyl-[acp] <-> a stearoyl-[acp] + NAD(+)  (intracellular)
   Genes: MetaCyc_GC91_1738_MONOMER

268. MNXR23952_i, EC 1.3.1.9
   H(+) + NADH(2-) + a trans dodec-2-enoyl-[acp] <-> a dodecanoyl-[acp] + NAD(+)  (intracellular)
   Genes: MetaCyc_GC91_1738_MONOMER

269. acyl-[acyl-carrier-protein]:NAD+ oxidoreductase, EC 1.3.1.9
   H(+) + NADH(2-) + a trans-2-enoyl-[acyl-carrier protein] <-> NAD(+) + acyl-[acyl-carrier protein]  (intracellular)
   Genes: MetaCyc_GC91_1738_MONOMER

270. MNXR20342_i, EC 4.2.1.59
   H2O + a trans-Δ2-decenoyl-[acp] <-> an (R)-3-hydroxydecanoyl-[acp]  (intracellular)

271. MNXR21404_i
   H(+) + N-acetylmuramoyl-L-alanyl-D-glutamyl-L-lysyl-D-alanine-diphosphoundecaprenyl-N-acetylglucosamine + NH4(+) <-> H(+) + N-acetylmuramoyl-L-alanyl-D-isoglutaminyl-L-lysyl-D-alanyl-diphosphoundecaprenyl-N-acetylglucosamine + H2O  (intracellular)

272. MNXR21403_i, EC 6.3.1.12
   H(+) + N-acetylmuramoyl-L-alanyl-D-isoglutaminyl-N-(β-D-asparatyl)-L-lysyl-D-alanine-diphosphoundecaprenyl-N-acetylglucosamine + ADP + phosphate <-> N-acetylmuramoyl-L-alanyl-D-isoglutaminyl-L-lysyl-D-alanyl-diphosphoundecaprenyl-N-acetylglucosamine + ATP + D-aspartate(1-)  (intracellular)

273. MNXR37249_i, EC 3.5.4.8
   H2O + 4-aminoimidazole <-> 2 H(+) + NH4(+) + 4-imidazolone  (intracellular)

274. MNXR37275_i, EC 3.5.2.-
   H(+) + H2O + 4-imidazolone <-> N-formimidoylglycine zwitterion  (intracellular)

275. 2-Acetolactate pyruvate-lyase (carboxylating), EC 2.2.1.6
   pyruvate + 2-Hydroxyethyl-ThPP <-> H(+) + 2-acetyllactate + Thiamine diphosphate  (intracellular)
   Genes: smi_1824 or smi_1825

276. MNXR57101_i, EC 2.7.6.2
   H(+) + AMP + Thiamine diphosphate <-> ATP + thiamine(1+)  (intracellular)
   Genes: MetaCyc_GC91_424_MONOMER

277. MNXR61854_i, EC 4.1.3.3
   pyruvate + N-acetyl-alpha-D-mannosamine <-> N-acetylneuraminate  (intracellular)
   Genes: MetaCyc_GC91_634_MONOMER or MetaCyc_GC91_753_MONOMER

278. 3-isopropylmalate dehydratase, EC 4.2.1.33
   (2S)-2-isopropylmalate(2-) <-> (2R,3S)-3-isopropylmalate(2-)  (intracellular)
   Genes: smi_1215 or smi_1214

279. MNXR37313_i
   beta-D-glucose 1-phosphate(2-) <-> alpha-D-glucose 1-phosphate(2-)  (intracellular)

280. MNXR37839_i, EC 2.4.1.1
   alpha-D-glucose 1-phosphate(2-) <-> a debranched limit dextrin + phosphate  (intracellular)
   Genes: MetaCyc_GC91_1881_MONOMER

281. MNXR19762_i, EC 3.2.1.33
   beta-D-glucose + a debranched limit dextrin <-> a limit dextrin with short branches + H2O  (intracellular)

282. MNXR63669_i, EC 2.4.1.25
   limit dextrin <-> a limit dextrin with short branches  (intracellular)
   Genes: MetaCyc_GC91_1880_MONOMER

283. MNXR39737_i, EC 2.4.1.1
   alpha-maltotriose + alpha-D-glucose 1-phosphate(2-) <-> alpha-maltotetraose + phosphate  (intracellular)
   Genes: MetaCyc_GC91_1881_MONOMER

284. MNXR39730_i, EC 2.4.1.25
   beta-D-glucose + alpha-maltotetraose <-> alpha-maltotriose + beta-maltose  (intracellular)
   Genes: MetaCyc_GC91_1880_MONOMER

285. MNXR62566_i, EC 2.4.1.25
   linear maltodextrin + alpha-D-glucose <-> linear maltodextrin + beta-maltose  (intracellular)
   Genes: MetaCyc_GC91_1880_MONOMER

286. MNXR63227_i, EC 3.2.1.68
   H2O + glycogen <-> linear maltodextrin  (intracellular)

287. MNXR61837_i, EC 5.4.99.15
   linear maltodextrin <-> a maltooligosyl-trehalose  (intracellular)

288. MNXR61690_i, EC 3.2.1.141
   alpha,alpha-trehalose + linear maltodextrin <-> a maltooligosyl-trehalose  (intracellular)
   Genes: MetaCyc_GC91_727_MONOMER

289. 1,4-alpha-D-Glucan:orthophosphate alpha-D-glucosyltransferase, EC 2.4.1.1
   linear maltodextrin + phosphate <-> linear maltodextrin + alpha-D-glucose 1-phosphate(2-)  (intracellular)
   Genes: MetaCyc_GC91_1881_MONOMER